reductive TCA cycle I in an organism or community that the file does not name
Subsystem of akk_GCF_000020225.1 (Zhangjyfree/fast-mic-manuscript), a genome-scale metabolic model of an organism or community that the file does not name. It holds 27 reactions and 7 genes.

- NAD + L-Malate <=> H+ + NADH + Oxaloacetate in the cytosol. (S)-malate:NAD+ oxidoreductase (EC 1.1.1.37), encoded by NC_010655_1_1437.
- L-Malate <=> H2O + Fumarate in the cytosol. (S)-malate hydro-lyase (fumarate-forming) (EC 4.2.1.2), encoded by NC_010655_1_2154.
- Fumarate + Menaquinol 8 => Succinate + Menaquinone 8 in the cytosol. fumarate reductase (EC 1.3.5.1), encoded by NC_010655_1_1083.
- ATP + CoA + Succinate <=> Phosphate + ADP + Succinyl-CoA in the cytosol. Succinate:CoA ligase (ADP-forming) (EC 6.2.1.5), encoded by NC_010655_1_1721 and NC_010655_1_1722.
- H+ + CO2 + Succinyl-CoA + 2 Reducedferredoxin <=> CoA + 2-Oxoglutarate + 2 Oxidizedferredoxin in the cytosol. 2-oxoglutarate synthase (EC 1.2.7.3), no gene assigned.
- H+ + CO2 + Acetyl-CoA + 2 Reducedferredoxin <=> Pyruvate + CoA + 2 Oxidizedferredoxin in the cytosol. pyruvate ferredoxin oxidoreductase (EC 1.2.7.1), no gene assigned.
- Succinate + Ubiquinone-8 => Fumarate + Ubiquinol-8 in the cytosol. fumarate reductase complex (i.e. FRD, involved in anaerobic respiration, repressed in aerobic respiration) (EC 1.3.5.1), encoded by NC_010655_1_1083.
- Fumarate + 2-Demethylmenaquinol 8 => Succinate + 2-Demethylmenaquinone 8 in the cytosol. fumarate reductase (EC 1.3.5.1), encoded by NC_010655_1_1083.
- Succinate + Ubiquinone-6 => Fumarate + Ubiquinol-6 in the cytosol. Succinic dehydrogenase (EC 1.3.5.1), encoded by NC_010655_1_1083.
- Fumarate + Menaquinol6 => Succinate + Menaquinone6 in the cytosol. fumarate reductase (EC 1.3.5.1), encoded by NC_010655_1_1083.
- Fumarate [cytosol] + mql7 [extracellular space] <=> Succinate [cytosol] + Menaquinone 7 [extracellular space]. succinate dehydrogenase (menaquinol 7:0 proton) (EC 1.3.5.1), encoded by NC_010655_1_1083.
- Fumarate [cytosol] + methymenaquinol 7 [extracellular space] => Succinate [cytosol] + methylmenaquinone 7 [extracellular space]. succinate dehydrogenase (methylmenaquinol 7: 0proton) (EC 1.3.5.1), encoded by NC_010655_1_1083.
- Citrate <=> Isocitrate in the cytosol. citrate hydroxymutase (EC 4.2.1.3), encoded by NC_010655_1_907.
- NADP + Isocitrate => CO2 + NADPH + 2-Oxoglutarate in the cytosol. Isocitrate:NADP+ oxidoreductase (decarboxylating) (EC 1.1.1.42), encoded by NC_010655_1_1891.
- NADP + Isocitrate <=> H+ + NADPH + Oxalosuccinate in the cytosol. Isocitrate:NADP+ oxidoreductase (decarboxylating) (EC 1.1.1.42), encoded by NC_010655_1_1891.
- H+ + Oxalosuccinate => CO2 + 2-Oxoglutarate in the cytosol. oxalosuccinate carboxy-lyase (2-oxoglutarate-forming) (EC 1.1.1.42), encoded by NC_010655_1_1891.
- NADP + D-threo-Isocitric acid <=> H+ + NADPH + Oxalosuccinate in the cytosol. Isocitrate:NADP+ oxidoreductase (EC 1.1.1.42), encoded by NC_010655_1_1891.
- NADP + D-erythro-Isocitric acid <=> H+ + NADPH + Oxalosuccinate in the cytosol. Isocitrate:NADP+ oxidoreductase (EC 1.1.1.42), encoded by NC_010655_1_1891.
- Isocitrate <=> H2O + cis-Aconitate in the cytosol. isocitrate hydro-lyase (cis-aconitate-forming) (EC 4.2.1.3), encoded by NC_010655_1_907.
- Citrate <=> H2O + cis-Aconitate in the cytosol. citrate hydro-lyase (cis-aconitate-forming) (EC 4.2.1.3), encoded by NC_010655_1_907.
- D-threo-Isocitric acid <=> H2O + cis-Aconitate in the cytosol. isocitrate hydro-lyase (cis-aconitate-forming) (EC 4.2.1.3), encoded by NC_010655_1_907.
- D-erythro-Isocitric acid <=> H2O + cis-Aconitate in the cytosol. isocitrate hydro-lyase (cis-aconitate-forming) (EC 4.2.1.3), encoded by NC_010655_1_907.
- H+ + ATP + CoA + Itaconate <=> Phosphate + ADP + Itaconyl-CoA in the cytosol. Itaconate:CoA ligase (ADP-forming) (EC 6.2.1.5), encoded by NC_010655_1_1721 and NC_010655_1_1722.
- Citrate <=> D-threo-Isocitric acid in the cytosol. citrate hydroxymutase (EC 4.2.1.3), encoded by NC_010655_1_907.
- NADP + D-threo-Isocitric acid => CO2 + NADPH + 2-Oxoglutarate in the cytosol. Isocitrate:NADP+ oxidoreductase (decarboxylating) (EC 1.1.1.42), encoded by NC_010655_1_1891.
- Citrate <=> D-erythro-Isocitric acid in the cytosol. citrate hydroxymutase (EC 4.2.1.3), encoded by NC_010655_1_907.
- NADP + D-erythro-Isocitric acid => CO2 + NADPH + 2-Oxoglutarate in the cytosol. Isocitrate:NADP+ oxidoreductase (decarboxylating) (EC 1.1.1.42), encoded by NC_010655_1_1891.